Aminobenzoate degradation in Enterococcus faecalis D32
Subsystem of Path2Models BMID000000142199, a genome-scale metabolic model of Enterococcus faecalis D32. It holds 3 reactions and 4 genes.
The model assigns no subsystems; reactions are grouped by the KEGG pathway of their KEGG reaction, so a group may be only a fragment of its pathway. Arrows are two-way because the pipeline did not curate directions.

- H2O + 4-nitrophenyl phosphate ⇌ H(+) + 4-nitrophenolate + phosphate in the intracellular. 4-Nitrophenyl phosphate phosphohydrolase (EC 3.1.3.1, 3.1.3.2, 3.1.3.41), encoded by EFD32_2553.
- H2O + Benzoyl phosphate ⇌ 2 H(+) + benzoate + phosphate in the intracellular. Benzoyl phosphate phosphohydrolase (EC 3.6.1.7), encoded by EFD32_2022.
- H2O + benzamide ⇌ NH4(+) + benzoate in the intracellular. Acylamide aminohydrolase (EC 3.5.1.13, 3.5.1.4, 3.5.5.1), encoded by EFD32_0554 or EFD32_2563.

Genes: EFD32_2553, EFD32_2022, EFD32_0554, EFD32_2563